One subsystem of The Consensus Genome-Scale Metabolic Model of Yeast (hongzhonglu/digital_cell_course), a genome-scale metabolic model of Saccharomyces cerevisiae S288C: 20 reactions and 25 genes.

1. acetyl-CoA synthetase, EC 6.2.1.1
   acetate + ATP + CoA => acetyl-CoA + AMP + diphosphate  (cytoplasm)
   Genes: ACS1 or ACS2
   Evidence: PMID 8910545
   KEGG R00235; MetaNetX MNXR95413

2. acetyl-CoA synthetase nuclear, EC 6.2.1.1
   acetate + ATP + CoA => acetyl-CoA + AMP + diphosphate  (nucleus)
   Genes: ACS2
   Evidence: PMID 16857587
   KEGG R00235; MetaNetX MNXR95413

3. homocitrate synthase, EC 2.3.3.14
   2-oxoglutarate + acetyl-CoA + H2O => CoA + H+ + homocitrate  (nucleus)
   Genes: LYS21 or LYS20
   KEGG R00271; MetaNetX MNXR141692
   Note: MetaNetX ID curated (PR #220)

4. aldehyde dehydrogenase (acetylaldehyde, NADP), EC 1.2.1.5
   acetaldehyde + H2O + NADP(+) => acetate + 2 H+ + NADPH  (mitochondrion)
   Genes: ALD5 or ALD4
   Evidence: PMID 15256563
   KEGG R00711; MetaNetX MNXR95750

5. acetyl-CoA synthetase, EC 6.2.1.1
   acetate + ATP + CoA => acetyl-CoA + AMP + diphosphate  (mitochondrion)
   Genes: ACS1
   KEGG R00235; MetaNetX MNXR95413

6. acetyl-CoA hydrolase, EC 3.1.2.1
   acetyl-CoA + H2O => acetate + CoA + H+  (mitochondrion)
   Genes: ACH1
   KEGG R00227; MetaNetX MNXR95363

7. succinyl-CoA:acetate CoA transferase, EC 3.1.2.1
   acetate + succinyl-CoA <=> acetyl-CoA + succinate  (mitochondrion)
   Genes: ACH1
   Evidence: PMID 19298859
   KEGG R10343; MetaNetX MNXR104636

8. homocitrate synthase, EC 2.3.3.14
   2-oxoglutarate + acetyl-CoA + H2O => CoA + H+ + homocitrate  (mitochondrion)
   Genes: LYS21 or LYS20
   KEGG R00271; MetaNetX MNXR141692
   Note: MetaNetX ID curated (PR #220)

9. malic enzyme (NADP), EC 1.1.1.38
   (S)-malate + NADP(+) => CO2 + NADPH + pyruvate  (mitochondrion)
   Genes: MAE1
   Evidence: PMID 9603875, 15491864, 22851014
   KEGG R00214; MetaNetX MNXR101446

10. (R)-2-hydroxyglutarate:pyruvate oxidoreductase, EC 1.1.99.40
   pyruvate + 2-hydroxyglutarate => (R)-lactate + 2-oxoglutarate  (mitochondrion)
   Genes: DLD2 or DLD3
   Rhea 51608; KEGG R11593; MetaNetX MNXR169718

11. (R)-lactate:ferricytochrome-c 2-oxidoreductase, EC 1.1.2.4, 1.1.99.-
   (R)-lactate + 2 ferricytochrome c => 2 ferrocytochrome c + pyruvate  (mitochondrion)
   Genes: (DLD2 and CYC7) or (DLD2 and CYC1)
   KEGG R00197; MetaNetX MNXR138960
   Note: MetaNetX ID curated (PR #220)

12. (R)-lactate:ferricytochrome-c 2-oxidoreductase, EC 1.1.2.4, 1.1.99.-
   (R)-lactate [cytoplasm] + 2 ferricytochrome c [mitochondrion] => 2 ferrocytochrome c [mitochondrion] + pyruvate [cytoplasm]
   Genes: (DLD1 and CYC7) or (DLD1 and CYC1) or (CYC7 and DLD3) or (DLD3 and CYC1)
   KEGG R00197; MetaNetX MNXR138960
   Note: MetaNetX ID curated (PR #220)

13. pyruvate carboxylase, EC 6.4.1.1
   ATP + bicarbonate + pyruvate => ADP + H+ + oxaloacetate + phosphate  (cytoplasm)
   Genes: PYC2 or PYC1
   KEGG R00344; MetaNetX MNXR102391

14. oxaloacetate carboxy-lyase (pyruvate-forming), EC 4.1.3.17, 4.1.1.3
   H+ + oxaloacetate => CO2 + pyruvate  (cytoplasm)
   Genes: YER010C
   KEGG R00217; MetaNetX MNXR102097
   Note: added after new annotation (PR #142)

15. (S)-lactate:ferricytochrome-c 2-oxidoreductase, EC 1.1.2.3
   (S)-lactate [cytoplasm] + 2 ferricytochrome c [mitochondrion] => 2 ferrocytochrome c [mitochondrion] + pyruvate [cytoplasm]
   Genes: (CYC7 and CYB2) or (CYC1 and CYB2)
   KEGG R00196; MetaNetX MNXR138959
   Note: MetaNetX ID curated (PR #220)

16. hydroxyacylglutathione hydrolase, EC 3.1.2.6
   (R)-S-lactoylglutathione + H2O => (R)-lactate + glutathione + H+  (cytoplasm)
   Genes: GLO2
   KEGG R01736; MetaNetX MNXR100353

17. (R)-lactate hydro-lyase, EC 4.2.1.130
   (R)-lactate + H+ <=> H2O + methylglyoxal  (cytoplasm)
   Genes: HSP31 or SNO4 or HSP33 or HSP32
   KEGG R09796; MetaNetX MNXR100354
   Note: added after new annotation (PR #142)

18. L-lactaldehyde:NADP+ 1-oxidoreductase, EC 1.1.1.-, 1.1.1.21, 1.1.1.265, 1.1.1.283
   H+ + methylglyoxal + NADPH => (S)-lactaldehyde + NADP(+)  (cytoplasm)
   Genes: GRE3 or GRE2
   Evidence: PMID 12722185
   KEGG R02260; MetaNetX MNXR101010

19. lactaldehyde dehydrogenase
   (S)-lactaldehyde + H2O + NAD => (S)-lactate + 2 H+ + NADH  (cytoplasm)
   Genes: GRE2
   Evidence: PMID 3908097
   KEGG R01446; MetaNetX MNXR101018

20. lactoylglutathione lyase, EC 4.4.1.5
   glutathione + methylglyoxal => (R)-S-lactoylglutathione  (cytoplasm)
   Genes: GLO1
   KEGG R02530; MetaNetX MNXR100355

Subsystem: Pyruvate metabolism